One subsystem of EMBL GEMs Aerococcus viridans CCUG4311, a genome-scale metabolic model of Aerococcus viridans CCUG4311: 4 reactions and 4 genes.
The model file names no subsystems; reactions are grouped by the subsystem or pathway that their identifiers have in BiGG, VMH, KEGG or MetaCyc, so a group may be only a fragment of its pathway.

- N-Acetyl-D-mannosamine + H2O + Phosphoenolpyruvate => N-Acetylneuraminate + Phosphate in the cytosol. N-Acetylneuraminate pyruvate-lyase (EC 2.5.1.56), encoded by pseI.
- H2O + Two linked disacharide pentapeptide and tripeptide murein units (uncrosslinked, middle of chain) => D-Alanine + Two linked disacharide tetrapeptide and tripeptide murein units (uncrosslinked, middle of chain) in the periplasm. Murein D,D-carboxypeptidase (murein5p3p) (periplasm) (EC 3.4.16.4), no gene assigned.
- 2 Undecaprenyl-diphospho-N-acetylmuramoyl-(N-acetylglucosamine)-L-ala-D-glu-meso-2,6-diaminopimeloyl-D-ala-D-ala [cytosol] => 2 H+ [cytosol] + 2 Undecaprenyl diphosphate [cytosol] + Two linked disacharide pentapeptide murein units (uncrosslinked, middle of chain) [periplasm]. Murein polymerizing transglycosylase, encoded by AWM76_RS02945 or AWM76_RS04450 or AWM76_RS03495.
- Two linked disacharide pentapeptide murein units (uncrosslinked, middle of chain) => D-Alanyl-D-alanine + Two disacharide linked murein units, pentapeptide corsslinked tripeptide (A2pm->A2pm) (middle of chain) in the periplasm. Murein crosslinking transpeptidase 1B:(A2pm->A2pm) (periplasm), encoded by AWM76_RS04450.

Genes: pseI, AWM76_RS04450, AWM76_RS02945, AWM76_RS03495

Subsystem: Murein Biosynthesis